BIN_10 (joshamilton/Hamilton_acI_2017): Terpenoid backbone biosynthesis
Organism: an organism or community that the file does not name
10 reactions and 7 genes.
The model file names no subsystems; reactions are grouped by the subsystem or pathway that their identifiers have in BiGG, VMH, KEGG or MetaCyc, so a group may be only a fragment of its pathway.

- 4--cytidine5-diphospho-2-C-methyl-D-erythritol <-> 2-phospho-4--cytidine5-diphospho-2-C-methyl-D-erythritol in the cytosol. ATP: 4-(Cytidine 5'-diphospho)-2-C-methyl-D-erythritol (EC 2.7.1.148), encoded by BIN_10_CDS_1666.
- 2-phospho-4--cytidine5-diphospho-2-C-methyl-D-erythritol <-> CMP + 2-C-methyl-D-erythritol2-4-cyclodiphosphate in the cytosol. 2-Phospho-4-(cytidine 5'-diphospho)-2-C-methyl-D-erythritol (EC 4.6.1.12), encoded by BIN_10_CDS_1300.
- 1-Hydroxy-2-methyl-2-butenyl 4-diphosphate -> Isopentenyldiphosphate in the cytosol. isopentenyl-diphosphate:NAD(P)+ oxidoreductase (EC 1.17.1.2), encoded by BIN_10_CDS_1465.
- Isopentenyldiphosphate + Farnesyldiphosphate -> Geranylgeranyl diphosphate in the cytosol. trans,trans-Farnesyl-diphosphate:isopentenyl-diphosphate (EC 2.5.1.29), encoded by BIN_10_CDS_1386 or BIN_10_CDS_1824.
- Isopentenyldiphosphate + Geranyldiphosphate -> Farnesyldiphosphate in the cytosol. Geranyl-diphosphate:isopentenyl-diphosphate geranyltrans-transferase (EC 2.5.1.10), encoded by BIN_10_CDS_1386 or unknown genes and BIN_10_CDS_1824 and unknown gene).
- Isopentenyldiphosphate + DMAPP -> Geranyldiphosphate in the cytosol. Dimethylallyl-diphosphate:isopentenyl-diphosphate (EC 2.5.1.1), encoded by unknown genes and BIN_10_CDS_1824 and unknown gene.
- 1-Hydroxy-2-methyl-2-butenyl 4-diphosphate -> DMAPP in the cytosol. dimethyallyl diphosphate:NADP+ oxidoreductase (EC 1.17.1.2), encoded by BIN_10_CDS_1465.
- 2-C-methyl-D-erythritol4-phosphate <-> 1-deoxy-D-xylulose5-phosphate in the cytosol. 1-Deoxy-D-xylulose-5-phosphate isomeroreductase (EC 1.1.1.267), encoded by BIN_10_CDS_919 or BIN_10_CDS_2022.
- 1-Hydroxy-2-methyl-2-butenyl 4-diphosphate -> Isopentenyldiphosphate in the cytosol. 1-hydroxy-2-methyl-2-(E)-butenyl 4-diphosphate reductase (ipdp) (EC 1.17.1.2), encoded by BIN_10_CDS_1465.
- 1-Hydroxy-2-methyl-2-butenyl 4-diphosphate -> DMAPP in the cytosol. 1-hydroxy-2-methyl-2-(E)-butenyl 4-diphosphate reductase (dmpp) (EC 1.17.1.2), encoded by BIN_10_CDS_1465.

Genes: BIN_10_CDS_1300, BIN_10_CDS_1386, BIN_10_CDS_1824, BIN_10_CDS_1666, BIN_10_CDS_1465, BIN_10_CDS_919, BIN_10_CDS_2022